One subsystem of Homo sapiens (draeger-lab/SBTabEditor), a genome-scale metabolic model of Homo sapiens: 573 reactions and 55 genes (part 3 of 3).

364. TRIPVSitr
   Triol metabolite of pravastatin [endoplasmic reticulum] <-> Triol metabolite of pravastatin [cytosol]

365. Efflux of triol metabolite of pravastatin into bile
   ATP [cytosol] + H2O [cytosol] + Triol metabolite of pravastatin [cytosol] -> ADP [cytosol] + H+ [cytosol] + Phosphate [cytosol] + Triol metabolite of pravastatin [extracellular space]
   Genes: ABCG2 or ABCC2 or ABCB11

366. Exit of triol metabolite of pravastatin into hepatic vein
   Triol metabolite of pravastatin [cytosol] <-> Triol metabolite of pravastatin [extracellular space]

367. Efflux of pitavastatin by BCRP from the enterocytes into lumen
   ATP [cytosol] + H2O [cytosol] + Pitavastatin [cytosol] -> ADP [cytosol] + H+ [cytosol] + Phosphate [cytosol] + Pitavastatin [extracellular space]
   Genes: ABCG2

368. Efflux of pitavastatin from enterocytes into portal blood
   Pitavastatin [cytosol] <-> Pitavastatin [extracellular space]

369. PTVSTitr
   Pitavastatin [cytosol] <-> Pitavastatin [endoplasmic reticulum]

370. Glucuronidation of pitavastatin in hepatocytes
   Pitavastatin + 2 UDP-D-glucuronate -> Pitavastatin-glucuronide + 2 UDP  (endoplasmic reticulum)
   Genes: UGT1A4 or UGT1A3 or UGT1A1 or UGT2B7 or UGT1A6

371. Spontaneous conversion of glucuronide to lactone form of pitavastatin in hepatocytes
   Pitavastatin-glucuronide -> 2 D-Glucuronate + Pitavastatin-lactone  (endoplasmic reticulum)

372. Hydrolysis of latone to free acid form of pitavastatin in hepatocytes
   2 H2O + Pitavastatin-lactone -> 2 H+ + Pitavastatin  (endoplasmic reticulum)
   Genes: PON3

373. Oxidation of pitavastatin to pitavastatin-M13 in hepatocytes
   H+ + NADPH + 2 O2 + Pitavastatin -> Hydrogen peroxide + NADP+ + Pitavastatin-M13  (endoplasmic reticulum)
   Genes: CYP2C9 or CYP2C8

374. PTVSTM13itr
   Pitavastatin-M13 [endoplasmic reticulum] <-> Pitavastatin-M13 [cytosol]

375. PTVSTM13te
   Pitavastatin-M13 [cytosol] <-> Pitavastatin-M13 [extracellular space]

376. Oxidation of pitavastatin to pitavastatin-M3 in hepatocytes
   O2 + Pitavastatin -> 2 H2O + Pitavastatin-M3  (endoplasmic reticulum)
   Genes: CYP3A4

377. PTVSTM3itr
   Pitavastatin-M3 [cytosol] <-> Pitavastatin-M3 [endoplasmic reticulum]

378. PTVSTLACitr
   Pitavastatin-lactone [endoplasmic reticulum] <-> Pitavastatin-lactone [cytosol]

379. Exit of pravastatin-lactone into hepatic vein
   Pitavastatin-lactone [cytosol] <-> Pitavastatin-lactone [extracellular space]

380. Uptake of torasemide into hepatocytes via OAT1
   2-Oxoglutarate [cytosol] + Sodium [extracellular space] + Torasemide [extracellular space] <-> 2-Oxoglutarate [extracellular space] + Sodium [cytosol] + Torasemide [cytosol]
   Genes: SLC22A6

381. Uptake of torasemide into enterocytes via diffusion
   Torasemide [extracellular space] <-> Torasemide [cytosol]

382. TMDitr
   Torasemide [cytosol] <-> Torasemide [endoplasmic reticulum]

383. Tolyl methylhydroxylation of torasemide in hepatocytes
   H+ + NADPH + O2 + Torasemide -> H2O + NADP+ + Torasemide-M1  (endoplasmic reticulum)
   Genes: CYP2C9

384. Oxidation of torasemide-M1 to M5 in hepatocytes
   O2 + Torasemide-M1 -> H2O + H+ + Torasemide-M5  (endoplasmic reticulum)
   Genes: CYP2C9

385. TMDM5itr
   Torasemide-M5 [cytosol] <-> Torasemide-M5 [endoplasmic reticulum]

386. TMDM1itr
   Torasemide-M1 [endoplasmic reticulum] <-> Torasemide-M1 [cytosol]

387. Hydroxylation of torasemide to torasemide-M3 in hepatocytes
   H+ + NADPH + O2 + Torasemide -> H2O + NADP+ + Torasemide-M3  (endoplasmic reticulum)

388. TMDM3itr
   Torasemide-M3 [cytosol] <-> Torasemide-M3 [endoplasmic reticulum]

389. Efflux of losartan by P-gp from the enterocytes into lumen
   ATP [cytosol] + H2O [cytosol] + Losartan [cytosol] -> ADP [cytosol] + H+ [cytosol] + Losartan [extracellular space] + Phosphate [cytosol]
   Genes: ABCB1

390. Uptake of losartan via diffusion into enterocytes
   Losartan [extracellular space] <-> Losartan [cytosol]

391. LSTNitr
   Losartan [cytosol] <-> Losartan [endoplasmic reticulum]

392. Oxidation of losartan to active metabolite EXP3174 (M6) in hepatocytes
   Losartan + O2 -> H2O + H+ + Losartan-E3174/ losartan-M6  (endoplasmic reticulum)
   Genes: CYP2C9 or CYP3A4

393. Glucuronidation of losartan-M6 to losartan-M4 in hepatocytes
   Losartan-E3174/ losartan-M6 + UDP-D-glucuronate -> Losartan-M4 (glucuronide derivative) + UDP  (endoplasmic reticulum)

394. LSTNM4itr
   Losartan-M4 (glucuronide derivative) [cytosol] <-> Losartan-M4 (glucuronide derivative) [endoplasmic reticulum]

395. LST4EXPitr
   Losartan-E3174/ losartan-M6 [endoplasmic reticulum] <-> Losartan-E3174/ losartan-M6 [cytosol]

396. Formation of losartan-N1-glucuronide in hepatocytes
   Losartan + UDP-D-glucuronate -> Losartan-N1-glucuronide + UDP  (endoplasmic reticulum)
   Genes: UGT1A10

397. LSTN1GLUCitr
   Losartan-N1-glucuronide [cytosol] <-> Losartan-N1-glucuronide [endoplasmic reticulum]

398. Oxidation of losartan to Losartan-M1 in hepatocytes
   H+ + Losartan + NADPH + O2 -> H2O + Losartan-M1 + NADP+  (endoplasmic reticulum)
   Genes: CYP2C9 or CYP3A4

399. LSTNM1itr
   Losartan-M1 [cytosol] <-> Losartan-M1 [endoplasmic reticulum]

400. Oxidation of losartan to Losartan-M2 in hepatocytes
   H+ + Losartan + NADPH + O2 -> H2O + Losartan-M2 + NADP+  (endoplasmic reticulum)
   Genes: CYP2C9 or CYP3A4

401. LSTNM2itr
   Losartan-M2 [cytosol] <-> Losartan-M2 [endoplasmic reticulum]

402. Oxidation of losartan to Losartan-M5 in hepatocytes
   H+ + Losartan + NADPH + O2 -> H2O + Losartan-M5 + NADP+  (endoplasmic reticulum)
   Genes: CYP2C9 or CYP3A4

403. LSTNM5itr
   Losartan-M5 [cytosol] <-> Losartan-M5 [endoplasmic reticulum]

404. Glucuronidation of losartan to losartan-M7/Losartan-N2-glucuronide in hepatocytes
   Losartan + UDP-D-glucuronate -> Losartan-N2-glucuronide / Losartan-M7 + UDP  (endoplasmic reticulum)
   Genes: UGT2B7 or UGT1A9 or UGT1A7 or UGT1A3 or UGT1A1 or UGT1A4 or UGT1A8 or UGT1A10 or UGT2B17

405. LSTNM7itr
   Losartan-N2-glucuronide / Losartan-M7 [endoplasmic reticulum] <-> Losartan-N2-glucuronide / Losartan-M7 [cytosol]

406. Uptake of Losartan-N2-glucuronide / Losartan-M7 into hepatocytes via diffusion
   Losartan-N2-glucuronide / Losartan-M7 [extracellular space] <-> Losartan-N2-glucuronide / Losartan-M7 [cytosol]

407. Efflux of Losartan-N1-glucuronide into hepatic vein
   Losartan-N1-glucuronide [cytosol] <-> Losartan-N1-glucuronide [extracellular space]

408. Efflux of Losartan-M1 into hepatic vein
   Losartan-M1 [cytosol] <-> Losartan-M1 [extracellular space]

409. Efflux of Losartan-M2 into hepatic vein
   Losartan-M2 [cytosol] <-> Losartan-M2 [extracellular space]

410. Efflux of Losartan-M4 (glucuronide derivative) into hepatic vein
   Losartan-M4 (glucuronide derivative) [cytosol] <-> Losartan-M4 (glucuronide derivative) [extracellular space]

411. Efflux of Losartan-M5 into hepatic vein
   Losartan-M5 [cytosol] <-> Losartan-M5 [extracellular space]

412. Efflux of N-desmethyl-rosuvastatin into bile
   ATP [cytosol] + H2O [cytosol] + N-desmethyl-rosuvastatin [cytosol] -> ADP [cytosol] + H+ [cytosol] + N-desmethyl-rosuvastatin [extracellular space] + Phosphate [cytosol]
   Genes: ABCG2

413. Uptake of nifedipine into enterocytes
   Nifedipine [extracellular space] <-> Nifedipine [cytosol]

414. Oxidation of nifepine to nitropyridine metabolite in hepatocytes
   NADP+ + Nifedipine -> H+ + NADPH + Nitropyridine metabolite of nifedipine  (cytosol)

415. Exit of nitropyridine metabolite of nifedipine into portal vein
   Nitropyridine metabolite of nifedipine [cytosol] <-> Nitropyridine metabolite of nifedipine [extracellular space]

416. NFDNPYitr
   Nitropyridine metabolite of nifedipine [cytosol] <-> Nitropyridine metabolite of nifedipine [endoplasmic reticulum]

417. Efflux of pitavastatin-M3 into bile
   ATP [cytosol] + H2O [cytosol] + Pitavastatin-M3 [cytosol] -> ADP [cytosol] + H+ [cytosol] + Phosphate [cytosol] + Pitavastatin-M3 [extracellular space]
   Genes: ABCG2

418. Efflux of rosuvastatin-5S-lactone into bile
   ATP [cytosol] + H2O [cytosol] + Rosuvastatin-5S-lactone [cytosol] -> ADP [cytosol] + H+ [cytosol] + Phosphate [cytosol] + Rosuvastatin-5S-lactone [extracellular space]
   Genes: ABCG2

419. Conversion of lactone to open acid form of rosuvastatin
   2 H2O + Rosuvastatin-5S-lactone -> 2 H+ + Rosuvastatin  (cytosol)
   Genes: PON3

420. Efflux of thiomethyl-sulphoxide-acetaminophen-glucuronide into hepatic vein
   ATP [cytosol] + H2O [cytosol] + Thiomethyl-sulphoxide-acetaminophen-glucuronide [cytosol] -> ADP [cytosol] + H+ [cytosol] + Phosphate [cytosol] + Thiomethyl-sulphoxide-acetaminophen-glucuronide [extracellular space]

421. 3OHACMPitr
   3-hydroxy-acetaminophen [cytosol] <-> 3-hydroxy-acetaminophen [endoplasmic reticulum]

422. AM1ACCSitr
   AM1Ac (cyclosporine) [cytosol] <-> AM1Ac (cyclosporine) [endoplasmic reticulum]

423. AM1CGLCitr
   AM1c-glucuronide (cyclosporine) [cytosol] <-> AM1c-glucuronide (cyclosporine) [endoplasmic reticulum]

424. FVSTETitr
   Des-isopropyl-dihydro-fluvastatin-tetranor [cytosol] <-> Des-isopropyl-dihydro-fluvastatin-tetranor [endoplasmic reticulum]

425. Glucuronidation of des-isopropyl-dihydro-fluvastatin-tetranor
   Des-isopropyl-dihydro-fluvastatin-tetranor + UDP-D-glucuronate -> Des-isopropyl-dihydro-fluvastatin-tetranor-glucuronide + H+ + UDP  (endoplasmic reticulum)

426. FVSTETGLUitr
   Des-isopropyl-dihydro-fluvastatin-tetranor-glucuronide [cytosol] <-> Des-isopropyl-dihydro-fluvastatin-tetranor-glucuronide [endoplasmic reticulum]

427. Hydrogen peroxide transport, endoplasmic reticulum
   Hydrogen peroxide [cytosol] <-> Hydrogen peroxide [endoplasmic reticulum]

428. UDPRIBc
   H2O + NAD+ + UDP-D-glucuronate -> CO2 + NADH + Udp-ribose  (cytosol)

429. PAPSitr
   3'-Phosphoadenylyl sulfate [endoplasmic reticulum] <-> 3'-Phosphoadenylyl sulfate [cytosol]

430. Sulphation of acetaminophen in hepatocytes
   Acetaminophen/paracetamol + 3'-Phosphoadenylyl sulfate -> H+ + Adenosine 3',5'-bisphosphate + Sulphate-conjugate-acetaminophen  (cytosol)
   Genes: SULT1A1

431. Efflux of acetaminophen-sulphate into hepatic vein
   ATP [cytosol] + H2O [cytosol] + Sulphate-conjugate-acetaminophen [cytosol] -> ADP [cytosol] + H+ [cytosol] + Phosphate [cytosol] + Sulphate-conjugate-acetaminophen [extracellular space]
   Genes: ABCC3 or ABCC4

432. Conjugation of cyclosporine with sulphate for excretion in hepatocytes
   Cyclosporine + 3'-Phosphoadenylyl sulfate -> Cyclosporine-sulphate + H+ + Adenosine 3',5'-bisphosphate  (cytosol)

433. Efflux of cyclosporine-sulphate into bile
   ATP [cytosol] + Cyclosporine-sulphate [cytosol] + H2O [cytosol] -> ADP [cytosol] + Cyclosporine-sulphate [extracellular space] + H+ [cytosol] + Phosphate [cytosol]

434. Efflux of cyclosporine-sulphate into hepatic vein
   Cyclosporine-sulphate [cytosol] <-> Cyclosporine-sulphate [extracellular space]

435. Oxidation of tacrolimus in hepatocytes
   H+ + NADPH + O2 + Tacrolimus -> 12-HT or M-VI, 12-hydroxy tacrolimus + H2O + NADP+  (endoplasmic reticulum)
   Genes: CYP3A4 or CYP3A5

436. 12HTACRitr
   12-HT or M-VI, 12-hydroxy tacrolimus [endoplasmic reticulum] <-> 12-HT or M-VI, 12-hydroxy tacrolimus [cytosol]

437. Efflux of 12-hydroxy tacrolimus into intestinal lumen by ABC transporter
   12-HT or M-VI, 12-hydroxy tacrolimus [cytosol] + ATP [cytosol] + H2O [cytosol] -> 12-HT or M-VI, 12-hydroxy tacrolimus [extracellular space] + ADP [cytosol] + H+ [cytosol] + Phosphate [cytosol]

438. Exit of 12-hydroxy tacrolimus into portal blood
   12-HT or M-VI, 12-hydroxy tacrolimus [cytosol] <-> 12-HT or M-VI, 12-hydroxy tacrolimus [extracellular space]

439. Oxidation of 4-OH-midazolam to 1,4-Dihydroxy-midazolam in hepatocytes
   4-OH-midazolam + H+ + NADPH + O2 -> 1,4-Dihydroxy-midazolam + H2O + NADP+  (endoplasmic reticulum)
   Genes: CYP3A4 or CYP3A5

440. 14HMDZitr
   1,4-Dihydroxy-midazolam [endoplasmic reticulum] <-> 1,4-Dihydroxy-midazolam [cytosol]

441. Efflux of 1,4-Dihydroxy-midazolam into hepatic vein
   1,4-Dihydroxy-midazolam [cytosol] <-> 1,4-Dihydroxy-midazolam [extracellular space]

442. Oxidation of 1-OH-midazolam to 1,4-Dihydroxy-midazolam in hepatocytes
   1'-OH-midazolam + H+ + NADPH + O2 -> 1,4-Dihydroxy-midazolam + H2O + NADP+  (endoplasmic reticulum)
   Genes: CYP3A4 or CYP3A5

443. Glucuronidation of 1-OH-midazolam in enterocytes
   1'-OH-midazolam + UDP-D-glucuronate -> 1'-OH-midazolam-glucuronide + H+ + UDP  (endoplasmic reticulum)
   Genes: UGT2B4 or UGT1A4 or UGT2B7

444. Oxidation of midazolam to 1-OH-midazolam in hepatocytes
   H+ + Midazolam + NADPH + O2 -> 1'-OH-midazolam + H2O + NADP+  (endoplasmic reticulum)
   Genes: CYP3A4 or CYP3A5

445. 1OHMDZitr
   1'-OH-midazolam [endoplasmic reticulum] <-> 1'-OH-midazolam [cytosol]

446. Efflux of 1-OH-midazolam into portal blood
   1'-OH-midazolam [cytosol] <-> 1'-OH-midazolam [extracellular space]

447. Conversion of 3-hydroxy-lovastatin lactone to acid form
   3''-hydroxy-lovastatin lactone form + H2O -> 3''-hydroxy-lovastatin acid form + H+  (cytosol)
   Genes: PON3

448. Release of 3-hydroxy-lovastatin acid form into bile
   3''-hydroxy-lovastatin acid form [cytosol] + ATP [cytosol] + H2O [cytosol] -> 3''-hydroxy-lovastatin acid form [extracellular space] + ADP [cytosol] + H+ [cytosol] + Phosphate [cytosol]

449. Oxidation of acetaminophen to 3-OH-acetaminophen in hepatocytes
   Acetaminophen/paracetamol + H+ + NADPH + O2 -> 3-hydroxy-acetaminophen + H2O + NADP+  (endoplasmic reticulum)
   Genes: CYP2A6 or CYP2E1

450. Excretion of 4-beta-OH-gliclazide into bile
   4-beta-OH-gliclazide [cytosol] + ATP [cytosol] + H2O [cytosol] -> 4-beta-OH-gliclazide [extracellular space] + ADP [cytosol] + H+ [cytosol] + Phosphate [cytosol]

451. Excretion of 4-beta-OH-gliclazide into hepatic vein
   4-beta-OH-gliclazide [cytosol] <-> 4-beta-OH-gliclazide [extracellular space]

452. Oxidation of gliclazide to 4-beta-OH-gliclazide in hepatocytes
   Gliclazide + H+ + NADPH + O2 -> 4-beta-OH-gliclazide + H2O + NADP+  (endoplasmic reticulum)

453. 4BHGLZitr
   4-beta-OH-gliclazide [endoplasmic reticulum] <-> 4-beta-OH-gliclazide [cytosol]

454. Efflux of 4-OH-midazolam-glucuronide into hepatic vein
   4-OH-midazolam-glucuronide [cytosol] <-> 4-OH-midazolam-glucuronide [extracellular space]

455. Glucuronidation of 4-OH-midazolam in enterocytes
   4-OH-midazolam + UDP-D-glucuronate -> 4-OH-midazolam-glucuronide + H+ + UDP  (endoplasmic reticulum)
   Genes: UGT2B4 or UGT1A4 or UGT2B7

456. 4HMDGLUCitr
   4-OH-midazolam-glucuronide [endoplasmic reticulum] <-> 4-OH-midazolam-glucuronide [cytosol]

457. Oxidation of midazolam to 4-OH-midazolam in hepatocytes
   H+ + Midazolam + NADPH + O2 -> 4-OH-midazolam + H2O + NADP+  (endoplasmic reticulum)
   Genes: CYP3A4 or CYP3A5

458. 4OHMDZitr
   4-OH-midazolam [endoplasmic reticulum] <-> 4-OH-midazolam [cytosol]

459. Efflux of 4-OH-midazolam into hepatic vein
   4-OH-midazolam [cytosol] <-> 4-OH-midazolam [extracellular space]

460. Excretion of 6-alpha-OH-gliclazide into bile
   6-alpha-OH-gliclazide [cytosol] + ATP [cytosol] + H2O [cytosol] -> 6-alpha-OH-gliclazide [extracellular space] + ADP [cytosol] + H+ [cytosol] + Phosphate [cytosol]

461. Excretion of 6-alpha-OH-gliclazide into hepatic vein
   6-alpha-OH-gliclazide [cytosol] <-> 6-alpha-OH-gliclazide [extracellular space]

462. Oxidation of gliclazide to 6-alpha-OH-gliclazide in hepatocytes
   Gliclazide + H+ + NADPH + O2 -> 6-alpha-OH-gliclazide + H2O + NADP+  (endoplasmic reticulum)

463. 6AHGLZitr
   6-alpha-OH-gliclazide [endoplasmic reticulum] <-> 6-alpha-OH-gliclazide [cytosol]

464. Excretion of 6-beta-OH-gliclazide into bile
   6-beta-OH-gliclazide [cytosol] + ATP [cytosol] + H2O [cytosol] -> 6-beta-OH-gliclazide [extracellular space] + ADP [cytosol] + H+ [cytosol] + Phosphate [cytosol]

465. Excretion of 6-beta-OH-gliclazide into hepatic vein
   6-beta-OH-gliclazide [cytosol] <-> 6-beta-OH-gliclazide [extracellular space]

466. Excretion of 6-beta-OH-gliclazide-glucuronide into bile
   6-beta-OH-gliclazide-glucuronide [cytosol] + ATP [cytosol] + H2O [cytosol] -> 6-beta-OH-gliclazide-glucuronide [extracellular space] + ADP [cytosol] + H+ [cytosol] + Phosphate [cytosol]

467. Excretion of 6-beta-OH-gliclazide-glucuronide into hepatic vein
   6-beta-OH-gliclazide-glucuronide [cytosol] <-> 6-beta-OH-gliclazide-glucuronide [extracellular space]

468. Glucuronidation of 6-beta-OH-gliclazide-glucuronide in hepatocytes
   6-beta-OH-gliclazide + UDP-D-glucuronate -> 6-beta-OH-gliclazide-glucuronide + H+ + UDP  (endoplasmic reticulum)

469. 6BHGLZGLCitr
   6-beta-OH-gliclazide-glucuronide [endoplasmic reticulum] <-> 6-beta-OH-gliclazide-glucuronide [cytosol]

470. Oxidation of gliclazide to 6-beta-OH-gliclazide in hepatocytes
   Gliclazide + H+ + NADPH + O2 -> 6-beta-OH-gliclazide + H2O + NADP+  (endoplasmic reticulum)
   Genes: CYP2D6 or CYP2C9 or CYP2C8 or CYP2C19

471. 6BHGLZitr
   6-beta-OH-gliclazide [endoplasmic reticulum] <-> 6-beta-OH-gliclazide [cytosol]

472. Excretion of 7-alpha-OH-gliclazide into bile
   7-alpha-OH-gliclazide [cytosol] + ATP [cytosol] + H2O [cytosol] -> 7-alpha-OH-gliclazide [extracellular space] + ADP [cytosol] + H+ [cytosol] + Phosphate [cytosol]

473. Excretion of 7-alpha-OH-gliclazide into hepatic vein
   7-alpha-OH-gliclazide [cytosol] <-> 7-alpha-OH-gliclazide [extracellular space]

474. Oxidation of gliclazide to 7-alpha-OH-gliclazide in hepatocytes
   Gliclazide + H+ + NADPH + O2 -> 7-alpha-OH-gliclazide + H2O + NADP+  (endoplasmic reticulum)

475. 7AHGLZitr
   7-alpha-OH-gliclazide [endoplasmic reticulum] <-> 7-alpha-OH-gliclazide [cytosol]

476. Excretion of 7-beta-OH-gliclazide into bile
   7-beta-OH-gliclazide [cytosol] + ATP [cytosol] + H2O [cytosol] -> 7-beta-OH-gliclazide [extracellular space] + ADP [cytosol] + H+ [cytosol] + Phosphate [cytosol]

477. Excretion of 7-beta-OH-gliclazide into hepatic vein
   7-beta-OH-gliclazide [cytosol] <-> 7-beta-OH-gliclazide [extracellular space]

478. Excretion of 7-beta-OH-gliclazide-glucuronide into bile
   7-beta-OH-gliclazide-glucuronide [cytosol] + ATP [cytosol] + H2O [cytosol] -> 7-beta-OH-gliclazide-glucuronide [extracellular space] + ADP [cytosol] + H+ [cytosol] + Phosphate [cytosol]

479. Excretion of 7-beta-OH-gliclazide-glucuronide into hepatic vein
   7-beta-OH-gliclazide-glucuronide [cytosol] <-> 7-beta-OH-gliclazide-glucuronide [extracellular space]

480. Glucuronidation of 7-beta-OH-gliclazide-glucuronide in hepatocytes
   7-beta-OH-gliclazide + UDP-D-glucuronate -> 7-beta-OH-gliclazide-glucuronide + H+ + UDP  (endoplasmic reticulum)

481. 7BHGLZGLCitr
   7-beta-OH-gliclazide-glucuronide [endoplasmic reticulum] <-> 7-beta-OH-gliclazide-glucuronide [cytosol]

482. Oxidation of gliclazide to 7-beta-OH-gliclazide in hepatocytes
   Gliclazide + H+ + NADPH + O2 -> 7-beta-OH-gliclazide + H2O + NADP+  (endoplasmic reticulum)
   Genes: CYP2C8 or CYP2C19 or CYP2C9

483. 7BHGLZitr
   7-beta-OH-gliclazide [endoplasmic reticulum] <-> 7-beta-OH-gliclazide [cytosol]

484. Efflux of acetaminophen by P-gp from the enterocytes into lumen
   Acetaminophen/paracetamol [cytosol] + ATP [cytosol] + H2O [cytosol] -> Acetaminophen/paracetamol [extracellular space] + ADP [cytosol] + H+ [cytosol] + Phosphate [cytosol]
   Genes: ABCB1

485. Uptake of acetaminophen by enterocytes
   Acetaminophen/paracetamol [extracellular space] <-> Acetaminophen/paracetamol [cytosol]

486. ACMPitr
   Acetaminophen/paracetamol [cytosol] <-> Acetaminophen/paracetamol [endoplasmic reticulum]

487. Glucuronidation of acetaminophen in hepatocytes
   Acetaminophen/paracetamol + UDP-D-glucuronate -> Acetaminophen glucuronide + H+ + UDP  (endoplasmic reticulum)
   Genes: UGT1A6 or UGT1A9 or UGT1A1

488. ACMPGLUitr
   Acetaminophen glucuronide [endoplasmic reticulum] <-> Acetaminophen glucuronide [cytosol]

489. Efflux of acetaminophen-glucuronide-conjugate from enterocytes into portal blood
   Acetaminophen glucuronide [cytosol] + ATP [cytosol] + H2O [cytosol] -> Acetaminophen glucuronide [extracellular space] + ADP [cytosol] + H+ [cytosol] + Phosphate [cytosol]
   Genes: ABCC3

490. Uptake of acetaminophen-glucuronide-conjugate by the hepatocytes
   Acetaminophen glucuronide [extracellular space] + ATP [cytosol] + H2O [cytosol] -> Acetaminophen glucuronide [cytosol] + ADP [cytosol] + H+ [cytosol] + Phosphate [cytosol]
   Genes: ABCC3

491. NAPQIhr
   Acetaminophen/paracetamol + H+ + NADPH + O2 -> H2O + NADP+ + NAPQI  (endoplasmic reticulum)

492. Uptake of acetaminophen by the hepatocytes
   Acetaminophen/paracetamol [extracellular space] + ATP [cytosol] + H2O [cytosol] -> Acetaminophen/paracetamol [cytosol] + ADP [cytosol] + H+ [cytosol] + Phosphate [cytosol]
   Genes: ABCC3

493. Uptake of acetaminophen-glutathione-conjugate into the enterocytes
   Acetaminophen-glutathione-conjugate [extracellular space] <-> Acetaminophen-glutathione-conjugate [cytosol]

494. Efflux of acetaminophen-glutathione-conjugate from enterocytes into portal blood
   Acetaminophen-glutathione-conjugate [cytosol] + ATP [cytosol] + H2O [cytosol] -> Acetaminophen-glutathione-conjugate [extracellular space] + ADP [cytosol] + H+ [cytosol] + Phosphate [cytosol]
   Genes: ABCC3

495. Uptake of acetaminophen-glutathione-conjugate by the hepatocytes
   Acetaminophen-glutathione-conjugate [extracellular space] + ATP [cytosol] + H2O [cytosol] -> Acetaminophen-glutathione-conjugate [cytosol] + ADP [cytosol] + H+ [cytosol] + Phosphate [cytosol]
   Genes: ABCC3

496. ACMPGLUTitr
   Acetaminophen-glutathione-conjugate [cytosol] <-> Acetaminophen-glutathione-conjugate [endoplasmic reticulum]

497. ACMPGLUTTRsc
   Acetaminophen-glutathione-conjugate -> Cysteine-conjugate-acetaminophen + L-Glutamate + Glycine  (endoplasmic reticulum)

498. CYSACMPitr
   Cysteine-conjugate-acetaminophen [endoplasmic reticulum] <-> Cysteine-conjugate-acetaminophen [cytosol]

499. Acetylation of cysteine-conjugate-acetaminophen in hepatocytes
   Acetyl-CoA + Cysteine-conjugate-acetaminophen -> CoA + H+ + Acetaminophen-mercapturate-conjugate/N-acetyl-cysteine-acetaminophen  (cytosol)

500. Efflux of acetaminophen-mercapturate-conjugate from enterocytes into portal blood
   ATP [cytosol] + H2O [cytosol] + Acetaminophen-mercapturate-conjugate/N-acetyl-cysteine-acetaminophen [cytosol] -> ADP [cytosol] + H+ [cytosol] + Acetaminophen-mercapturate-conjugate/N-acetyl-cysteine-acetaminophen [extracellular space] + Phosphate [cytosol]
   Genes: ABCC3

501. Uptake of acetaminophen-mercapturate-conjugate by the hepatocytes
   ATP [cytosol] + H2O [cytosol] + Acetaminophen-mercapturate-conjugate/N-acetyl-cysteine-acetaminophen [extracellular space] -> ADP [cytosol] + H+ [cytosol] + Acetaminophen-mercapturate-conjugate/N-acetyl-cysteine-acetaminophen [cytosol] + Phosphate [cytosol]
   Genes: ABCC3

502. Efflux of cysteine-conjugate-acetaminophen into hepatic vein
   ATP [cytosol] + Cysteine-conjugate-acetaminophen [cytosol] + H2O [cytosol] -> ADP [cytosol] + Cysteine-conjugate-acetaminophen [extracellular space] + H+ [cytosol] + Phosphate [cytosol]

503. GLYitr
   Glycine [endoplasmic reticulum] <-> Glycine [cytosol]

504. Alternative pathway for formation of AM19 from AM1 in hepatocytes
   AM1 (cyclosporine) + H+ + NADPH + O2 -> AM19 (cyclosporine) + H2O + NADP+  (endoplasmic reticulum)
   Genes: CYP3A4 or CYP3A5

505. AM19CSitr
   AM19 (cyclosporine) [endoplasmic reticulum] <-> AM19 (cyclosporine) [cytosol]

506. Efflux of AM19-cyclosporine into bile
   AM19 (cyclosporine) [cytosol] + ATP [cytosol] + H2O [cytosol] -> ADP [cytosol] + AM19 (cyclosporine) [extracellular space] + H+ [cytosol] + Phosphate [cytosol]

507. Efflux of AM19-cyclosporine into hepatic vein
   AM19 (cyclosporine) [cytosol] <-> AM19 (cyclosporine) [extracellular space]

508. Oxidation of AM9 to AM19 (cyclosporine) in hepatocytes
   AM9 (cyclosporine) + H+ + NADPH + O2 -> AM19 (cyclosporine) + H2O + NADP+  (endoplasmic reticulum)

509. Oxidation of AM1c to AM1Ac in hepatocytes (alternative mechanism)
   AM1c (cyclosporine) + O2 -> AM1Ac (cyclosporine) + H2O + H+  (endoplasmic reticulum)

510. Formation of AM1A-cyclosporine in hepatocytes
   AM1AL (cyclosporine) + NADPH + O2 -> AM1A (cyclosporine) + H2O + NADP+  (endoplasmic reticulum)

511. AM1ACSitr
   AM1A (cyclosporine) [endoplasmic reticulum] <-> AM1A (cyclosporine) [cytosol]

512. Efflux of AM1A-cyclosporine into bile
   AM1A (cyclosporine) [cytosol] + ATP [cytosol] + H2O [cytosol] -> ADP [cytosol] + AM1A (cyclosporine) [extracellular space] + H+ [cytosol] + Phosphate [cytosol]

513. Efflux of AM1A (cyclosporine) into portal blood
   AM1A (cyclosporine) [cytosol] <-> AM1A (cyclosporine) [extracellular space]

514. Formation of AM1AL-cyclosporine in hepatocytes
   AM1 (cyclosporine) + NADP+ -> AM1AL (cyclosporine) + H+ + NADPH  (cytosol)

515. Efflux of AM1AL-cyclosporine into bile
   AM1AL (cyclosporine) [cytosol] + ATP [cytosol] + H2O [cytosol] -> ADP [cytosol] + AM1AL (cyclosporine) [extracellular space] + H+ [cytosol] + Phosphate [cytosol]

516. Efflux of AM1AL (cyclosporine) into portal blood
   AM1AL (cyclosporine) [cytosol] <-> AM1AL (cyclosporine) [extracellular space]

517. AM1ALCSitr
   AM1AL (cyclosporine) [cytosol] <-> AM1AL (cyclosporine) [endoplasmic reticulum]

518. Oxidation of AM1c to AM1c9 in hepatocytes (alternative mechanism)
   AM1c (cyclosporine) + H+ + NADPH + O2 -> AM1c9 (cyclosporine) + H2O + NADP+  (endoplasmic reticulum)

519. AM1C9CSitr
   AM1c9 (cyclosporine) [endoplasmic reticulum] <-> AM1c9 (cyclosporine) [cytosol]

520. Efflux of AM1c9-cyclosporine into bile
   AM1c9 (cyclosporine) [cytosol] + ATP [cytosol] + H2O [cytosol] -> ADP [cytosol] + AM1c9 (cyclosporine) [extracellular space] + H+ [cytosol] + Phosphate [cytosol]

521. Efflux of AM1c9-cyclosporine into hepatic vein
   AM1c9 (cyclosporine) [cytosol] <-> AM1c9 (cyclosporine) [extracellular space]

522. Oxidation of cyclosporine to AM1c in hepatocytes
   Cyclosporine + H+ + NADPH + O2 -> AM1c (cyclosporine) + H2O + NADP+  (endoplasmic reticulum)

523. Glucuronidation of AM1c in hepatocytes
   AM1c (cyclosporine) + UDP-D-glucuronate -> AM1c-glucuronide (cyclosporine) + H+ + UDP  (endoplasmic reticulum)

524. AM1CCSitr
   AM1c (cyclosporine) [endoplasmic reticulum] <-> AM1c (cyclosporine) [cytosol]

525. Efflux of AM1c-cyclosporine into bile
   AM1c (cyclosporine) [cytosol] + ATP [cytosol] + H2O [cytosol] -> ADP [cytosol] + AM1c (cyclosporine) [extracellular space] + H+ [cytosol] + Phosphate [cytosol]

526. Efflux of AM1c-cyclosporine into hepatic vein
   AM1c (cyclosporine) [cytosol] <-> AM1c (cyclosporine) [extracellular space]

527. Oxidation of cyclosporine to AM1 in hepatocytes
   Cyclosporine + H+ + NADPH + O2 -> AM1 (cyclosporine) + H2O + NADP+  (endoplasmic reticulum)
   Genes: CYP3A4 or CYP3A5

528. AM1CSAitr
   AM1 (cyclosporine) [endoplasmic reticulum] <-> AM1 (cyclosporine) [cytosol]

529. Efflux of AM1 (cyclosporine) into portal blood
   AM1 (cyclosporine) [cytosol] <-> AM1 (cyclosporine) [extracellular space]

530. Efflux of AM1-cyclosporine into bile
   AM1 (cyclosporine) [cytosol] + ATP [cytosol] + H2O [cytosol] -> ADP [cytosol] + AM1 (cyclosporine) [extracellular space] + H+ [cytosol] + Phosphate [cytosol]

531. Oxidation of cyclosporine to AM9 in hepatocytes
   Cyclosporine + H+ + NADPH + O2 -> AM9 (cyclosporine) + H2O + NADP+  (endoplasmic reticulum)
   Genes: CYP3A4 or CYP3A5

532. AM9CSAitr
   AM9 (cyclosporine) [endoplasmic reticulum] <-> AM9 (cyclosporine) [cytosol]

533. Efflux of AM9-cyclosporine into bile
   AM9 (cyclosporine) [cytosol] + ATP [cytosol] + H2O [cytosol] -> ADP [cytosol] + AM9 (cyclosporine) [extracellular space] + H+ [cytosol] + Phosphate [cytosol]

534. Efflux of AM9 (cyclosporine) into portal blood
   AM9 (cyclosporine) [cytosol] <-> AM9 (cyclosporine) [extracellular space]

535. Excretion of carboxy-gliclazide into bile
   ATP [cytosol] + Carboxy-gliclazide [cytosol] + H2O [cytosol] -> ADP [cytosol] + Carboxy-gliclazide [extracellular space] + H+ [cytosol] + Phosphate [cytosol]

536. Excretion of carboxy-gliclazide into hepatic vein
   Carboxy-gliclazide [cytosol] <-> Carboxy-gliclazide [extracellular space]

537. Oxidation of methyl-hydroxy-gliclazide to carboxy-gliclazide in hepatocytes
   Methyl-hydroxy-gliclazide + O2 -> Carboxy-gliclazide + H2O + H+  (endoplasmic reticulum)

538. CRGLZitr
   Carboxy-gliclazide [endoplasmic reticulum] <-> Carboxy-gliclazide [cytosol]

539. Uptake of cyclosporine by the enterocytes
   Cyclosporine [extracellular space] <-> Cyclosporine [cytosol]

540. Efflux of cyclosporine by P-gp from the enterocytes into lumen
   ATP [cytosol] + Cyclosporine [cytosol] + H2O [cytosol] -> ADP [cytosol] + Cyclosporine [extracellular space] + H+ [cytosol] + Phosphate [cytosol]
   Genes: ABCB1

541. CSAitr
   Cyclosporine [cytosol] <-> Cyclosporine [endoplasmic reticulum]

542. Excretion of dehydro-gliclazide into bile
   ATP [cytosol] + Dehydro-gliclazide [cytosol] + H2O [cytosol] -> ADP [cytosol] + Dehydro-gliclazide [extracellular space] + H+ [cytosol] + Phosphate [cytosol]

543. Excretion of dehydro-gliclazide into hepatic vein
   Dehydro-gliclazide [cytosol] <-> Dehydro-gliclazide [extracellular space]

544. Dehydrogenation of gliclazide to dehydro-gliclazide in hepatocytes
   Gliclazide + NADP+ -> Dehydro-gliclazide + H+ + NADPH  (cytosol)

545. Excretion of gliclazide into bile
   ATP [cytosol] + Gliclazide [cytosol] + H2O [cytosol] -> ADP [cytosol] + Gliclazide [extracellular space] + H+ [cytosol] + Phosphate [cytosol]

546. Uptake of gliclazide into enterocytes
   Gliclazide [extracellular space] <-> Gliclazide [cytosol]

547. GLZitr
   Gliclazide [cytosol] <-> Gliclazide [endoplasmic reticulum]

548. Oxidation of gliclazide to methyl-hydroxy-gliclazide in hepatocytes
   Gliclazide + H+ + NADPH + O2 -> H2O + Methyl-hydroxy-gliclazide + NADP+  (endoplasmic reticulum)
   Genes: CYP2C18 or CYP2C9 or CYP2C19

549. MHGLZitr
   Methyl-hydroxy-gliclazide [endoplasmic reticulum] <-> Methyl-hydroxy-gliclazide [cytosol]

550. Excretion of Methyl-hydroxy-gliclazide into bile
   ATP [cytosol] + H2O [cytosol] + Methyl-hydroxy-gliclazide [cytosol] -> ADP [cytosol] + H+ [cytosol] + Methyl-hydroxy-gliclazide [extracellular space] + Phosphate [cytosol]

551. Excretion of Methyl-hydroxy-gliclazide into hepatic vein
   Methyl-hydroxy-gliclazide [cytosol] <-> Methyl-hydroxy-gliclazide [extracellular space]

552. Reconversion of open acid form to lactone form of lovastatin
   ATP + Lovastatin-hydroxyacid form -> AMP + Lovastatin lactone form + Diphosphate  (cytosol)

553. Conversion of pro-durg lovastatin to active hydroxyacid form in hepatocytes
   H2O + Lovastatin lactone form -> H+ + Lovastatin-hydroxyacid form  (cytosol)
   Genes: PON3

554. Efflux of lovastatin acid by P-gp from the enterocytes into lumen
   ATP [cytosol] + H2O [cytosol] + Lovastatin-hydroxyacid form [cytosol] -> ADP [cytosol] + H+ [cytosol] + Lovastatin-hydroxyacid form [extracellular space] + Phosphate [cytosol]
   Genes: ABCB1

555. LVSTACIDitr
   Lovastatin-hydroxyacid form [cytosol] <-> Lovastatin-hydroxyacid form [endoplasmic reticulum]

556. Hydroxylation of lovastatin-hydroxyacid form to 6-beta-hydroxy-lovastatin-acid form
   H+ + Lovastatin-hydroxyacid form + NADPH + O2 -> 6'-beta-hydroxy-lovastatin-acid form + H2O + NADP+  (endoplasmic reticulum)
   Genes: CYP3A5 or CYP3A4 or CYP2C8

557. Hydroxylation of lovastatin-hydroxyacid form to 6-beta-hydroxy-lovastatin-acid form
   H+ + Lovastatin-hydroxyacid form + NADPH + O2 -> 6'-exomethylene-lovastatin-acid form + 2 H2O + NADP+  (endoplasmic reticulum)
   Genes: CYP3A5 or CYP3A4 or CYP2C8

558. Efflux of lovastatin lactone by P-gp from the enterocytes into lumen
   ATP [cytosol] + H2O [cytosol] + Lovastatin lactone form [cytosol] -> ADP [cytosol] + H+ [cytosol] + Lovastatin lactone form [extracellular space] + Phosphate [cytosol]
   Genes: ABCB1

559. Uptake of lovastatin by enterocytes
   Lovastatin lactone form [extracellular space] <-> Lovastatin lactone form [cytosol]

560. LVSTitr
   Lovastatin lactone form [cytosol] <-> Lovastatin lactone form [endoplasmic reticulum]

561. Oxidation of lovastatin to 3-hydroxy-lovastatin in hepatocytes
   H+ + Lovastatin lactone form + NADPH + O2 -> 3''-hydroxy-lovastatin lactone form + H2O + NADP+  (endoplasmic reticulum)
   Genes: CYP3A5 or CYP3A4 or CYP2C8

562. 3HLVSTitr
   3''-hydroxy-lovastatin lactone form [endoplasmic reticulum] <-> 3''-hydroxy-lovastatin lactone form [cytosol]

563. Oxidation of lovastatin to 6-beta-hydroxy-lovastatin in hepatocytes
   H+ + Lovastatin lactone form + NADPH + O2 -> 6'-beta-hydroxy-lovastatin lactone form + H2O + NADP+  (endoplasmic reticulum)
   Genes: CYP3A5 or CYP3A4 or CYP2C8

564. Oxidation of lovastatin to 6-exomethylene-lovastatin in hepatocytes
   H+ + Lovastatin lactone form + NADPH + O2 -> 6'-exomethylene-lovastatin lactone form + 2 H2O + NADP+  (endoplasmic reticulum)
   Genes: CYP3A5 or CYP3A4 or CYP2C8

565. Efflux of midazolam-glucuronide into hepatic vein
   Midazolam-glucuronide [cytosol] <-> Midazolam-glucuronide [extracellular space]

566. Uptake of midazolam by enterocytes
   Midazolam [extracellular space] <-> Midazolam [cytosol]

567. Efflux of midazolam by P-gp from the enterocytes into lumen
   ATP [cytosol] + H2O [cytosol] + Midazolam [cytosol] -> ADP [cytosol] + H+ [cytosol] + Midazolam [extracellular space] + Phosphate [cytosol]
   Genes: ABCB1

568. MDZitr
   Midazolam [cytosol] <-> Midazolam [endoplasmic reticulum]

569. MDZGLChr
   Midazolam + UDP-D-glucuronate -> Midazolam-glucuronide + UDP  (endoplasmic reticulum)

570. MDZGLCitr
   Midazolam-glucuronide [endoplasmic reticulum] <-> Midazolam-glucuronide [cytosol]

571. Uptake of tacrolimus by enterocytes
   Tacrolimus [extracellular space] <-> Tacrolimus [cytosol]

572. Efflux of tacrolimus into intestinal lumen by P-gp
   ATP [cytosol] + H2O [cytosol] + Tacrolimus [cytosol] -> ADP [cytosol] + H+ [cytosol] + Phosphate [cytosol] + Tacrolimus [extracellular space]
   Genes: ABCB1

573. TACRitr
   Tacrolimus [cytosol] <-> Tacrolimus [endoplasmic reticulum]

Subsystem: Drug metabolism